One subsystem of Lactobacillus floricola DSM 23037 = JCM 16512 (Tjmoutinho/Lactobacillus), a genome-scale metabolic model of Holzapfeliella floricola DSM 23037 = JCM 16512: 13 reactions and 11 genes.
The model file names no subsystems; reactions are grouped by the subsystem or pathway that their identifiers have in BiGG, VMH, KEGG or MetaCyc, so a group may be only a fragment of its pathway.

- NAD + beta-D-Glucose <-> NADH + H+ + Gluconolactone in the cytosol. beta-D-Glucose:NAD+ 1-oxoreductase (EC 1.1.1.118, 1.1.1.47), encoded by 1423744_._4_._peg_._1120 or 1423744_._4_._peg_._1120.
- NADP + beta-D-Glucose <-> NADPH + H+ + Gluconolactone in the cytosol. beta-D-Glucose:NADP+ 1-oxoreductase (EC 1.1.1.119, 1.1.1.47), encoded by 1423744_._4_._peg_._1120 or 1423744_._4_._peg_._1120.
- ATP + D-Ribose <-> ADP + H+ + ribose-5-phosphate in the cytosol. ATP:D-ribose 5-phosphotransferase (EC 2.7.1.15), encoded by 1423744_._4_._peg_._1163.
- ATP + ribose-5-phosphate <-> AMP + H+ + PRPP in the cytosol. ATP:D-ribose-5-phosphate diphosphotransferase (EC 2.7.6.1), encoded by 1423744_._4_._peg_._1151 or 1423744_._4_._peg_._435.
- Ribose 1-phosphate <-> ribose-5-phosphate in the cytosol. D-Ribose 1,5-phosphomutase (EC 5.4.2.2, 5.4.2.7), encoded by 1423744_._4_._peg_._33.
- ATP + 2-keto-3-deoxygluconate <-> ADP + H+ + 2-Keto-3-deoxy-6-phosphogluconate in the cytosol. ATP:2-dehydro-3-deoxy-D-gluconate 6-phosphotransferase (EC 2.7.1.178, 2.7.1.45), encoded by 1423744_._4_._peg_._2.
- deoxyribose-1-phosphate <-> deoxyribose-5-phosphate in the cytosol. 2-Deoxy-D-ribose 1-phosphate 1,5-phosphomutase (EC 5.4.2.7), encoded by 1423744_._4_._peg_._33.
- ADP + H+ + deoxyribose-5-phosphate <-> ATP + Thyminose in the cytosol. Deoxyribokinase (EC 2.7.1.15), encoded by 1423744_._4_._peg_._1163.
- NADP + beta-D-Glucose 6-phosphate <-> NADPH + H+ + 6-phospho-D-glucono-1-5-lactone in the cytosol. beta-D-Glucose-6-phosphate:NADP+ 1-oxoreductase (EC 1.1.1.49), encoded by 1423744_._4_._peg_._306.
- H2O + 6-phospho-D-glucono-1-5-lactone -> H+ + 6-Phospho-D-gluconate in the cytosol. 6-Phospho-D-glucono-1,5-lactone lactonohydrolase (EC 3.1.1.31), encoded by 1423744_._4_._peg_._296.
- NADP + 6-Phospho-D-gluconate -> NADPH + CO2 + D-Ribulose5-phosphate in the cytosol. 6-Phospho-D-gluconate:NADP+ 2-oxidoreductase (decarboxylating) (EC 1.1.1.351, 1.1.1.44), encoded by 1423744_._4_._peg_._1027.
- D-Ribulose5-phosphate <-> D-Xylulose5-phosphate in the cytosol. D-Ribulose-5-phosphate 3-epimerase (EC 5.1.3.1), encoded by 1423744_._4_._peg_._976.
- Phosphate + D-Xylulose5-phosphate -> H2O + Glyceraldehyde3-phosphate + Acetylphosphate in the cytosol. D-Xylulose 5-phosphate D-glyceraldehyde-3-phosphate-lyase (adding phosphate; acetyl-phosphate-forming) (EC 4.1.2.22, 4.1.2.9), encoded by 1423744_._4_._peg_._1115.

Genes: 1423744_._4_._peg_._1120, 1423744_._4_._peg_._1163, 1423744_._4_._peg_._2, 1423744_._4_._peg_._976, 1423744_._4_._peg_._296, 1423744_._4_._peg_._33, 1423744_._4_._peg_._1151, 1423744_._4_._peg_._435, 1423744_._4_._peg_._1027, 1423744_._4_._peg_._1115, 1423744_._4_._peg_._306

Subsystem: Pentose phosphate pathway